AGORA2 Streptococcus mutans TCI 70: Histidine metabolism
Organism: Streptococcus mutans TCI 70
15 reactions and 25 genes.

1. ATP phosphoribosyltransferase (ATPPRT), EC 2.4.2.17
   ATP + 5-Phospho-alpha-D-ribose 1-diphosphate => Diphosphate + 1-(5-Phosphoribosyl)-ATP  (cytosol)
   Genes: (K59_RS0105570 or WP_002263173.1) or ((WP_002279050.1 or K59_RS0105575) and unknown gene)

2. phosphoribosyl-ATP pyrophosphatase (PRATPP), EC 3.6.1.31
   H2O + 1-(5-Phosphoribosyl)-ATP => H+ + Diphosphate + 1-(5-Phosphoribosyl)-AMP  (cytosol)
   Genes: (K59_RS0105525 and (K59_RS0105530 or WP_019318332.1)) or WP_002265591.1

3. phosphoribosyl-AMP cyclohydrolase (PRAMPC), EC 3.5.4.19
   H2O + 1-(5-Phosphoribosyl)-AMP => 1-(5-Phosphoribosyl)-5-[(5-phosphoribosylamino)methylideneamino]imidazole-4-carboxamide  (cytosol)
   Genes: K59_RS0105525 and (WP_019318332.1 or K59_RS0105530)

4. 1-(5-phosphoribosyl)-5-[(5-phosphoribosylamino)methylideneamino)imidazole-4-carboxamide isomerase (PRMICI), EC 5.3.1.16
   1-(5-Phosphoribosyl)-5-[(5-phosphoribosylamino)methylideneamino]imidazole-4-carboxamide <=> 5-[(5-phospho-1-deoxyribulos-1-ylamino)methylideneamino]-1-(5-phosphoribosyl)imidazole-4-carboxamide  (cytosol)
   Genes: K59_RS0105540 or WP_002282465.1

5. Imidazole-glycerol-3-phosphate synthase (IG3PS), EC 2.4.2.-
   L-glutamine + 5-[(5-phospho-1-deoxyribulos-1-ylamino)methylideneamino]-1-(5-phosphoribosyl)imidazole-4-carboxamide => 5-Amino-1-(5-Phospho-D-ribosyl)imidazole-4-carboxamide + D-erythro-1-(Imidazol-4-yl)glycerol 3-phosphate + L-glutamate + H+  (cytosol)
   Genes: (K59_RS0105535 or WP_002351147.1) and K59_RS0105545

6. imidazoleglycerol-phosphate dehydratase (IGPDH), EC 4.2.1.19
   D-erythro-1-(Imidazol-4-yl)glycerol 3-phosphate => H2O + 3-(Imidazol-4-yl)-2-oxopropyl phosphate  (cytosol)
   Genes: hisB [WP_002263176.1] or K59_RS0105555

7. Histidinol-phosphate aminotransferase (EC 2.6.1.9) (HSTPTr)
   2-Oxoglutarate + L-Histidinol phosphate <=> L-glutamate + 3-(Imidazol-4-yl)-2-oxopropyl phosphate  (cytosol)
   Genes: unknown gene and (hisC [WP_002280215.1] or K59_RS0105580)

8. formimidoylglutamase (FGLU), EC 3.5.3.8
   N-Formimidoyl-L-glutamate + H2O + H+ => Formamide + L-glutamate  (cytosol)
   Genes: K59_RS0100205

9. histidinol-phosphatase (HISTP), EC 3.1.3.15
   H2O + L-Histidinol phosphate => L-Histidinol + phosphate  (cytosol)
   Genes: K59_RS0106490

10. histidinol dehydrogenase (HISTD), EC 1.1.1.23
   H2O + L-Histidinol + 2 NAD+ => 3 H+ + L-histidine + 2 NADH  (cytosol)
   Genes: WP_002265597.1 or K59_RS0105565

11. Histidine Decarboxylase (HISDC), EC 4.1.1.22, 4.1.1.28
   H+ + L-histidine => CO2 + Histamine  (cytosol)
   Genes: WP_002263316.1 or K59_RS0103095

12. L-histidinol:NAD+ oxidoreductase (HISTDOX)
   L-Histidinol + NAD+ <=> H+ + L-Histidinal + NADH  (cytosol)
   Genes: (K59_RS0105565 or WP_002265597.1) or (WP_002265597.1 or K59_RS0105565)

13. L-histidinal:NAD+ oxidoreductase (HISTLOX)
   H2O + L-Histidinal + NAD+ => 2 H+ + L-histidine + NADH  (cytosol)
   Genes: (K59_RS0105565 or WP_002265597.1) or (WP_002265597.1 or K59_RS0105565)

14. iad[c] amidohydrolase (INHINDH), EC 3.5.1.4
   H2O + Indole-3-acetamide => indole-3-acetate + Ammonium  (cytosol)
   Genes: K59_RS0108390

15. N-Formyl-L-aspartate amidohydrolase (NFASPAH)
   H2O + N-Formyl-L-aspartate <=> L-aspartate + Formate  (cytosol)
   Genes: K59_RS0107950